One subsystem of 2702.487 (emmamglass/bacterialvaginosis_interactions), a genome-scale metabolic model of Gardnerella vaginalis: 12 reactions and 13 genes.
The model file names no subsystems; reactions are grouped by the subsystem or pathway that their identifiers have in BiGG, VMH, KEGG or MetaCyc, so a group may be only a fragment of its pathway.
Identifiers like gvg:HMPREF0421_20042 are KEGG genes, often of other species, which seem to stand in for this genome's matching genes.

- L-Aspartate + ATP <-> 4-Phospho-L-aspartate + ADP in the cytosol. Aspartate Kinase (EC 2.7.2.4), encoded by gvg:HMPREF0421_20042 or blo:BL0493.
- NADPH + H+ + 4-Phospho-L-aspartate <-> L-Aspartate4-semialdehyde + NADP + Phosphate in the cytosol. Aspartate-Semialdehyde Dehydrogenase (EC 1.2.1.11), encoded by gva:HMPREF0424_0130 or kci:CKCE_0405.
- NAD + L-Homoserine <-> NADH + H+ + L-Aspartate4-semialdehyde in the cytosol. Homoserine Dehydrogenase (EC 1.1.1.3), encoded by gva:HMPREF0424_1231.
- NADP + L-Homoserine <-> NADPH + H+ + L-Aspartate4-semialdehyde in the cytosol. Homoserine Dehydrogenase (EC 1.1.1.3), encoded by gva:HMPREF0424_1231.
- L-Glutamate + L-Aspartate4-semialdehyde <-> L-2,4-Diaminobutyrate + 2-Oxoglutarate in the cytosol. L-2,4-diaminobutyrate:2-oxoglutarate 4-aminotransferase (EC 2.6.1.-, 2.6.1.76), encoded by bps:BPSS1635.
- ATP + L-Homoserine -> O-Phospho-L-homoserine + ADP + H+ in the cytosol. ATP:L-homoserine O-phosphotransferase (EC 2.7.1.39), encoded by gva:HMPREF0424_1230.
- H2O + O-Phospho-L-homoserine -> L-Threonine + Phosphate in the cytosol. O-Phospho-L-homoserine phospho-lyase (adding water) (EC 4.2.3.1, 4.2.99.2), encoded by gva:HMPREF0424_1019.
- phosphoserine + H2O -> Phosphate + L-Serine in the cytosol. L-O-Phosphoserine phosphohydrolase (EC 3.1.3.3), encoded by gva:HMPREF0424_0898.
- L-Serine + Indoleglycerol phosphate <-> H2O + L-Tryptophan + Glyceraldehyde3-phosphate in the cytosol. Tryptophan Synthase (EC 4.2.1.20), encoded by gva:HMPREF0424_1349.
- L-Serine -> NH3 + Pyruvate in the cytosol. L-Serine Ammonia-Lyase (EC 4.2.1.13, 4.3.1.17, 4.3.1.19), encoded by gva:HMPREF0424_0569.
- L-Serine + Tetrahydrofolate <-> H2O + Glycine + 5-10-Methylenetetrahydrofolate in the cytosol. 5,10-Methylenetetrahydrofolate:glycine hydroxymethyltransferase (EC 2.1.2.1), encoded by emt:CPZ25_004365.
- Creatine + H2O -> Urea + Sarcosine in the cytosol. Creatine amidinohydrolase (EC 3.5.3.3), encoded by bph:Bphy_6284.

Genes: gva:HMPREF0424_1349, gvg:HMPREF0421_20042, blo:BL0493, gva:HMPREF0424_0130, kci:CKCE_0405, gva:HMPREF0424_0569, gva:HMPREF0424_1231, emt:CPZ25_004365, gva:HMPREF0424_1230, gva:HMPREF0424_1019, gva:HMPREF0424_0898, bps:BPSS1635, bph:Bphy_6284

Subsystem: Glycine, serine and threonine metabolism